iBova (maureencarey/paradigm): Quinone Biosynthesis
Organism: an organism or community that the file does not name
8 reactions.
The model file names no subsystems; reactions are grouped by the subsystem or pathway that their identifiers have in BiGG, VMH, KEGG or MetaCyc, so a group may be only a fragment of its pathway.

reaction | equation | compartment | EC | gene rule | PMID
HBZOPT6 | 4-Hydroxybenzoate + All-trans-Octaprenyl diphosphate (5 repeating units) → 3 Hexaprenyl 4 hydroxybenzoate + Diphosphate | cytoplasm | - | - | -
OMBZLM6m | 2-Octaprenyl-6-methoxy-1,4-benzoquinol (5 repeating units) + S-Adenosyl-L-methionine → 2-Octaprenyl3-methyl-6-methoxy-1,4-benzoquinol (5 repeating units) + S-Adenosyl-L-homocysteine + H+ | cytoplasm | - | - | -
S adenosyl L methionine3 hexaprenyl 4 5 dihydroxylate O methyltransferase  mitochondrial | 3 Hexaprenyl 4 5 dihydroxybenzoate + S-Adenosyl-L-methionine → 3 Hexaprenyl 4 hydroxy 5 methoxybenzoate + S-Adenosyl-L-homocysteine + H+ | cytoplasm | 2.1.1.114 | - | -
OHPHM6n | 2-Octaprenyl-6-hydroxyphenol (5 repeating units) + S-Adenosyl-L-methionine → 2-Octaprenyl-6-methoxyphenol (5 repeating units) + S-Adenosyl-L-homocysteine + H+ | cytoplasm | - | - | -
2 Hexaprenyl 6 methoxyphenol monooxygenase  mitochondrial | 2 Hexaprenyl 6 methoxyphenol + O2 → 2 Hexaprenyl 6 methoxy 1 4 benzoquinone + H2O | cytoplasm | - | - | -
2 hexaprenyl 6 methoxy 1 4 benzoquinone methyltransferase  mitochondrial | 2 Hexaprenyl 6 methoxy 1 4 benzoquinone + S-Adenosyl-L-methionine → 2 hexaprenyl 3 methyl 6 methoxy 1 4 benzoquinone + S-Adenosyl-L-homocysteine + H+ | cytoplasm | - | - | -
2 hexaprenyl 3 methyl 6 methoxy 1 4 benzoquinone monooxygenase  mitochondrial | 2 hexaprenyl 3 methyl 6 methoxy 1 4 benzoquinone + 0.5 O2 → 2 hexaprenyl 3 methyl 5 hydroxy 6 methoxy 1 4 benzoquinone | cytoplasm | - | - | -
2 hexaprenyl 3 methyl 5 hydroxy 6 methoxy 1 4 benzoquinone methyltransferase  mitochondrial | 2 hexaprenyl 3 methyl 5 hydroxy 6 methoxy 1 4 benzoquinone + S-Adenosyl-L-methionine → S-Adenosyl-L-homocysteine + H+ + Ubiquinone 6 | cytoplasm | - | - | -